Organism: Mus musculus
Category: Metabolic

Reactions:
1. NADH + Dihydroxyacetone phosphate + Hydrogen Ion => NAD + Glycerol 3-phosphate; enzyme: Glycerol-3-phosphate dehydrogenase [NAD(+)], cytoplasmic (Gpd1)
2. gamma-Linolenoyl-CoA + Glycerol 3-phosphate => Coenzyme A + LPA(18:3(6Z,9Z,12Z)/0:0); enzyme: Glycerol-3-phosphate acyltransferase 1, mitochondrial (Gpam)
3. Transport: LPA(18:3(6Z,9Z,12Z)/0:0) [Mitochondrial Outer Membrane] => LPA(18:3(6Z,9Z,12Z)/0:0) [Endoplasmic Reticulum Membrane]
4. LPA(18:3(6Z,9Z,12Z)/0:0) + gamma-Linolenoyl-CoA => Coenzyme A + PA(18:3(6Z,9Z,12Z)/18:3(6Z,9Z,12Z)); enzyme: 1-acyl-sn-glycerol-3-phosphate acyltransferase beta (Agpat2)
5. Water + PA(18:3(6Z,9Z,12Z)/18:3(6Z,9Z,12Z)) => DG(18:3(6Z,9Z,12Z)/18:3(6Z,9Z,12Z)/0:0) + Phosphate; enzyme: Phosphatidate phosphatase LPIN1 (Lpin1)
6. DG(18:3(6Z,9Z,12Z)/18:3(6Z,9Z,12Z)/0:0) + Adrenoyl-CoA => Coenzyme A + TG(18:3(6Z,9Z,12Z)/18:3(6Z,9Z,12Z)/22:4(7Z,10Z,13Z,16Z)); enzyme: Diacylglycerol O-acyltransferase 1 (Dgat1)

Linked pathways:
Glycolysis via Dihydroxyacetone phosphate

Proteins:
Diacylglycerol O-acyltransferase 1 (Dgat1, Q9Z2A7); Glycerol-3-phosphate acyltransferase 1, mitochondrial (Gpam, Q61586); Phosphatidate phosphatase LPIN1 (Lpin1, Q91ZP3); 1-acyl-sn-glycerol-3-phosphate acyltransferase beta (Agpat2, Q8K3K7); Glycerol-3-phosphate dehydrogenase [NAD(+)], cytoplasmic (Gpd1, P13707)

Metabolites:
Adrenoyl-CoA; Coenzyme A; DG(18:3(6Z,9Z,12Z)/18:3(6Z,9Z,12Z)/0:0); Dihydroxyacetone phosphate; Glycerol 3-phosphate; Hydrogen Ion; LPA(18:3(6Z,9Z,12Z)/0:0); NAD; NADH; PA(18:3(6Z,9Z,12Z)/18:3(6Z,9Z,12Z)); Phosphate; TG(18:3(6Z,9Z,12Z)/18:3(6Z,9Z,12Z)/22:4(7Z,10Z,13Z,16Z)); Water; gamma-Linolenoyl-CoA

Description:
A triglyceride (TG, triacylglycerol, TAG, or triacylglyceride) is an ester derived from glycerol and three fatty acids. Triglycerides are the main constituents of body fat in humans and other animals, as well as vegetable fat. They are also present in the blood to enable the bidirectional transference of adipose fat and blood glucose from the liver, and are a major component of human skin oils (Wikipedia). De novo biosynthesis of triglycerides is also known as the phosphatidic acid pathway, and it is mainly associated with the liver and adipose tissue. All membrane-localized enzymes are coloured dark green in the image. First, dihydroxyacetone phosphate (or glycerone phosphate) from glycolysis is used by the cytosolic enzyme glycerol-3-phosphate dehydrogenase [NAD(+)] to synthesize sn-glycerol 3-phosphate. Second, the mitochondrial outer membrane enzyme glycerol-3-phosphate acyltransferase esterifies an acyl-group to the sn-1 position of sn-glycerol 3-phosphate to form 1-acyl-sn-glycerol 3-phosphate (lysophosphatidic acid or LPA). The next three steps are localized to the endoplasmic reticulum membrane. The enzyme 1-acyl-sn-glycerol-3-phosphate acyltransferase converts LPA into phosphatidic acid (1,2-diacyl-sn-glycerol 3-phosphate) by esterifying an acyl-group to the sn-2 position of the glycerol backbone. Next, magnesium-dependent phosphatidate phosphatase catalyzes the conversion of phosphatidic acid into diacylglycerol. Last, the enzyme diacylglycerol O-acyltransferase synthesizes triacylglycerol from diacylglycerol and a fatty acyl-CoA.

Pathway: De Novo Triacylglycerol Biosynthesis TG(18:3(6Z,9Z,12Z)/18:3(6Z,9Z,12Z)/22:4(7Z,10Z,13Z,16Z)) (SMP0066872, PW067882)